Lactobacillus salivarius strain BCRC 14759 (Tjmoutinho/Lactobacillus): Pyruvate metabolism
Organism: Ligilactobacillus salivarius
8 reactions and 12 genes.
The model file names no subsystems; reactions are grouped by the subsystem or pathway that their identifiers have in BiGG, VMH, KEGG or MetaCyc, so a group may be only a fragment of its pathway.

1. (R)-Lactate:ferricytochrome-c 2-oxidoreductase, EC 1.1.2.4
   2 Cytochrome c3+ + D-Lactate <-> Pyruvate + 2 H+ + 2 Cytochrome c2+  (cytosol)
   Genes: 1624__SBML_DOTqSBML_DOT__peg_._1803 or 1624__SBML_DOTqSBML_DOT__peg_._929

2. Pyruvate:oxygen 2-oxidoreductase (phosphorylating), EC 1.2.3.3
   O2 + Phosphate + Pyruvate + H+ -> CO2 + H2O2 + Acetylphosphate  (cytosol)
   Genes: 1624__SBML_DOTqSBML_DOT__peg_._333 or 1624__SBML_DOTqSBML_DOT__peg_._703

3. Acetyl phosphate phosphohydrolase, EC 3.6.1.7
   H2O + Acetylphosphate -> Phosphate + Acetate + H+  (cytosol)
   Genes: 1624__SBML_DOTqSBML_DOT__peg_._1153

4. (R)-Lactate:NAD+ oxidoreductase, EC 1.1.1.28
   NAD + D-Lactate <-> NADH + Pyruvate + H+  (cytosol)
   Genes: (1624__SBML_DOTqSBML_DOT__peg_._1803 or 1624__SBML_DOTqSBML_DOT__peg_._929) or (1624__SBML_DOTqSBML_DOT__peg_._1803 or 1624__SBML_DOTqSBML_DOT__peg_._929)

5. (S)-Lactate:ferricytochrome-c 2-oxidoreductase, EC 1.1.2.3
   2 Cytochrome c3+ + L-Lactate <-> Pyruvate + 2 H+ + 2 Cytochrome c2+  (cytosol)
   Genes: 1624__SBML_DOTqSBML_DOT__peg_._1278 or 1624__SBML_DOTqSBML_DOT__peg_._324 or 1624__SBML_DOTqSBML_DOT__peg_._552

6. Acetyl-CoA:formate C-acetyltransferase, EC 2.3.1.54
   Acetyl-CoA + Formate <-> CoA + Pyruvate  (cytosol)
   Genes: 1624__SBML_DOTqSBML_DOT__peg_._1781 or 1624__SBML_DOTqSBML_DOT__peg_._1780

7. oxaloacetate carboxy-lyase (pyruvate-forming), EC 1.1.1.38, 1.1.1.40, 4.1.1.112
   Oxaloacetate + H+ -> CO2 + Pyruvate  (cytosol)
   Genes: 1624__SBML_DOTqSBML_DOT__peg_._1312

8. (S)-malate:NAD+ oxidoreductase (decarboxylating), EC 1.1.1.38, 1.1.1.39
   NAD + L-Malate -> NADH + CO2 + Pyruvate  (cytosol)
   Genes: 1624__SBML_DOTqSBML_DOT__peg_._268